Nitrogen cycle - Scedosporium apiospermum
KEGG pathway sapo01310
Organism: Scedosporium apiospermum (Eukaryotes > Fungi > Ascomycetes > Sordariomycetes)
Derived from the reference map by orthology, which does not show that the pathway is active here.
Class: Pathway map

Assimilatory nitrate reduction, nitrate => ammonia (module M00531, complete in this genome)
Step 1: Nitrate => Nitrite. Nitrite + NAD+ + H2O <=> Nitrate + NADH + H+ (R00794, EC 1.7.1.1, 1.7.1.2). Catalysed by nitrate reductase (NAD(P)H): SAPIO_CDS10293. Alternatively: Nitrite + NADP+ + H2O <=> Nitrate + NADPH + H+ (R00796, EC 1.7.1.2, 1.7.1.3). Catalysed by nitrate reductase (NAD(P)H): SAPIO_CDS10293.
Step 2: Nitrite => Ammonia. Ammonia + 3 NAD+ + 2 H2O <=> Nitrite + 3 NADH + 3 H+ (R00787, EC 1.7.1.4). Catalysed by nitrite reductase (NAD(P)H): SAPIO_CDS10292. Alternatively: Ammonia + 3 NADP+ + 2 H2O <=> Nitrite + 3 NADPH + 3 H+ (R00789, EC 1.7.1.4). Catalysed by nitrite reductase (NAD(P)H): SAPIO_CDS10292.

Modules complete in this genome
Assimilatory nitrate reduction, nitrate => ammonia (M00531)
